One subsystem of Gut microbiome atlas model msp_0285, a genome-scale metabolic model of [Clostridium] sp. CAG:217 / Clostridiales bacterium CIM:MAG 317 1 (metagenomic species pangenome msp_0285): 9 reactions.
The model file names no subsystems; reactions are grouped by the subsystem or pathway that their identifiers have in BiGG, VMH, KEGG or MetaCyc, so a group may be only a fragment of its pathway.

1. (R)-2-Methyl-3-oxopropanoyl-CoA CoA-carbonylmutase, EC 5.4.99.2
   L-methylmalonyl-CoA <=> Succinyl-CoA  (cytosol)

2. L-Leucine:2-oxoglutarate aminotransferase, EC 2.6.1.42, 2.6.1.6, 2.6.1.67
   2-Oxoglutarate + L-Leucine <=> L-Glutamate + 4MOP  (cytosol)

3. L-Valine:2-oxoglutarate aminotransferase, EC 2.6.1.42, 2.6.1.6
   2-Oxoglutarate + L-Valine <=> L-Glutamate + 3-Methyl-2-oxobutanoate  (cytosol)

4. L-Isoleucine:2-oxoglutarate aminotransferase, EC 2.6.1.42
   2-Oxoglutarate + L-Isoleucine <=> L-Glutamate + 3MOP  (cytosol)

5. Propanoyl-CoA:carbon-dioxide ligase (ADP-forming), EC 6.4.1.3
   ATP + Propionyl-CoA + H2CO3 => ADP + Phosphate + H+ + D-methylmalonyl-CoA  (cytosol)

6. 2-methylpropanoyl-CoA:enzyme N6-(dihydrolipoyl)lysine, EC 2.3.1.168
   Dihydrolipoamide + Isobutyryl-CoA <=> CoA + S-(2-Methylpropionyl)-dihydrolipoamide  (cytosol)

7. (S)-Methylmalonate semialdehyde:NAD+ oxidoreductase, EC 1.2.1.3
   H2O + NAD + 3-Oxo-2-methylpropanoate => NADH + 2 H+ + Methylmalonate  (cytosol)

8. (S)-2-methylbutanoyl-CoA:enzyme N6-(dihydrolipoyl)lysine, EC 2.3.1.168
   Dihydrolipoamide + 2-Methylbutyryl-CoA <=> CoA + S-(2-Methylbutanoyl)-dihydrolipoamide-E  (cytosol)

9. 3-methylbutanoyl-CoA:enzyme N6-(dihydrolipoyl)lysine, EC 2.3.1.168
   Dihydrolipoamide + Isovaleryl-CoA <=> CoA + S-(3-Methylbutanoyl)-dihydrolipoamide-E  (cytosol)

Subsystem: Valine, leucine and isoleucine degradation